# De Novo Triacylglycerol Biosynthesis TG(21:0/14:0/18:0) (SMP0108386, PW109428)

Organism: Bos taurus
Category: Metabolic

## Summary
A triglyceride (TG, triacylglycerol, TAG, or triacylglyceride) is an ester derived from glycerol and three fatty acids. Triglycerides are the main constituents of body fat in humans and other animals, as well as vegetable fat. They are also present in the blood to enable the bidirectional transference of adipose fat and blood glucose from the liver, and are a major component of human skin oils (Wikipedia). De novo biosynthesis of triglycerides is also known as the phosphatidic acid pathway, and it is mainly associated with the liver and adipose tissue. All membrane-localized enzymes are coloured dark green in the image. First, dihydroxyacetone phosphate (or glycerone phosphate) from glycolysis is used by the cytosolic enzyme glycerol-3-phosphate dehydrogenase [NAD(+)] to synthesize sn-glycerol 3-phosphate. Second, the mitochondrial outer membrane enzyme glycerol-3-phosphate acyltransferase esterifies an acyl-group to the sn-1 position of sn-glycerol 3-phosphate to form 1-acyl-sn-glycerol 3-phosphate (lysophosphatidic acid or LPA). The next three steps are localized to the endoplasmic reticulum membrane. The enzyme 1-acyl-sn-glycerol-3-phosphate acyltransferase converts LPA into phosphatidic acid (1,2-diacyl-sn-glycerol 3-phosphate) by esterifying an acyl-group to the sn-2 position of the glycerol backbone. Next, magnesium-dependent phosphatidate phosphatase catalyzes the conversion of phosphatidic acid into diacylglycerol. Last, the enzyme diacylglycerol O-acyltransferase synthesizes triacylglycerol from diacylglycerol and a fatty acyl-CoA.

## Proteins
Glycerol-3-phosphate dehydrogenase [NAD(+)], cytoplasmic (GPD1, Q5EA88); Dihydroxyacetone phosphate acyltransferase (GNPAT, A4IF87); Lipin 1 (LPIN1, E1BPE8); Diacylglycerol O-acyltransferase 1 (DGAT1, Q8MK44); 1-acyl-sn-glycerol-3-phosphate acyltransferase alpha (AGPAT1, Q95JH2)

## Metabolites
Coenzyme A; DG(21:0/14:0/0:0); Dihydroxyacetone phosphate; Glycerol 3-phosphate; Heneicosanoyl-CoA; Hydrogen Ion; LPA(21:0/0:0); NAD; NADH; PA(21:0/14:0); Phosphate; Stearoyl-CoA; TG(21:0/14:0/18:0); Tetradecanoyl-CoA; Water

## Reactions and transport
1. NADH + Dihydroxyacetone phosphate + Hydrogen Ion => NAD + Glycerol 3-phosphate; catalysed by Glycerol-3-phosphate dehydrogenase [NAD(+)], cytoplasmic (GPD1)
2. Heneicosanoyl-CoA + Glycerol 3-phosphate => Coenzyme A + LPA(21:0/0:0); catalysed by Dihydroxyacetone phosphate acyltransferase (GNPAT)
3. Transport: LPA(21:0/0:0) [Mitochondrial Outer Membrane] => LPA(21:0/0:0) [Endoplasmic Reticulum Membrane]
4. LPA(21:0/0:0) + Tetradecanoyl-CoA => Coenzyme A + PA(21:0/14:0); catalysed by 1-acyl-sn-glycerol-3-phosphate acyltransferase alpha (AGPAT1)
5. Water + PA(21:0/14:0) => DG(21:0/14:0/0:0) + Phosphate; catalysed by Lipin 1 (LPIN1)
6. Stearoyl-CoA + DG(21:0/14:0/0:0) => Coenzyme A + TG(21:0/14:0/18:0); catalysed by Diacylglycerol O-acyltransferase 1 (DGAT1)

## Linked pathways
Glycolysis via Dihydroxyacetone phosphate